De Novo Triacylglycerol Biosynthesis TG(22:1(13Z)/18:3(6Z,9Z,12Z)/20:5(5Z,8Z,11Z,14Z,17Z)) (SMP0023634, PW024509)

Organism: Homo sapiens
Category: Metabolic

Summary:
A triglyceride (TG, triacylglycerol, TAG, or triacylglyceride) is an ester derived from glycerol and three fatty acids. Triglycerides are the main constituents of body fat in humans and other animals, as well as vegetable fat. They are also present in the blood to enable the bidirectional transference of adipose fat and blood glucose from the liver, and are a major component of human skin oils. (Wikipedia) De novo biosynthesis of triglycerides is also known as the phosphatidic acid pathway, and it is mainly associated with the liver and adipose tissue. All membrane-localized enzymes are coloured dark green in the image. First, dihydroxyacetone phosphate (or glycerone phosphate) from glycolysis is used by the cytosolic enzyme glycerol-3-phosphate dehydrogenase [NAD(+)] to synthesize sn-glycerol 3-phosphate. Second, the mitochondrial outer membrane enzyme glycerol-3-phosphate acyltransferase esterifies an acyl-group to the sn-1 position of sn-glycerol 3-phosphate to form 1-acyl-sn-glycerol 3-phosphate (lysophosphatidic acid or LPA). The next three steps are localized to the endoplasmic reticulum membrane. The enzyme 1-acyl-sn-glycerol-3-phosphate acyltransferase converts LPA into phosphatidic acid (1,2-diacyl-sn-glycerol 3-phosphate) by esterifying an acyl-group to the sn-2 position of the glycerol backbone. Next, magnesium-dependent phosphatidate phosphatase catalyzes the conversion of phosphatidic acid into diacylglycerol. Last, the enzyme diacylglycerol O-acyltransferase synthesizes triacylglycerol from diacylglycerol and a fatty acyl-CoA.

Steps:
1. NADH + Dihydroxyacetone phosphate + Hydrogen Ion => NAD + Glycerol 3-phosphate; catalyst: Glycerol-3-phosphate dehydrogenase [NAD(+)], cytoplasmic (GPD1)
2. Glycerol 3-phosphate + Erucoyl-CoA => Coenzyme A + LPA(22:1(13Z)/0:0); catalyst: Glycerol-3-phosphate acyltransferase 1, mitochondrial (GPAM)
3. LPA(22:1(13Z)/0:0) + gamma-Linolenoyl-CoA => Coenzyme A + PA(22:1(13Z)/18:3(6Z,9Z,12Z)); catalyst: 1-acyl-sn-glycerol-3-phosphate acyltransferase alpha (AGPAT1)
4. Water + PA(22:1(13Z)/18:3(6Z,9Z,12Z)) => DG(22:1(13Z)/18:3(6Z,9Z,12Z)/0:0) + Phosphate; catalyst: Phosphatidate phosphatase LPIN1 (LPIN1)
5. Eicosapentaenoyl-CoA + DG(22:1(13Z)/18:3(6Z,9Z,12Z)/0:0) => Coenzyme A + TG(22:1(13Z)/18:3(6Z,9Z,12Z)/20:5(5Z,8Z,11Z,14Z,17Z)); catalyst: Diacylglycerol O-acyltransferase 1 (DGAT1)

Linked pathways:
Glycolysis via Dihydroxyacetone phosphate

Proteins:
Glycerol-3-phosphate acyltransferase 1, mitochondrial (GPAM, Q9HCL2); Glycerol-3-phosphate dehydrogenase [NAD(+)], cytoplasmic (GPD1, P21695); 1-acyl-sn-glycerol-3-phosphate acyltransferase alpha (AGPAT1, Q99943); Diacylglycerol O-acyltransferase 1 (DGAT1, O75907); Phosphatidate phosphatase LPIN1 (LPIN1, Q14693)

Metabolites:
Coenzyme A; DG(22:1(13Z)/18:3(6Z,9Z,12Z)/0:0); Dihydroxyacetone phosphate; Eicosapentaenoyl-CoA; Erucoyl-CoA; Glycerol 3-phosphate; Hydrogen Ion; LPA(22:1(13Z)/0:0); NAD; NADH; PA(22:1(13Z)/18:3(6Z,9Z,12Z)); Phosphate; TG(22:1(13Z)/18:3(6Z,9Z,12Z)/20:5(5Z,8Z,11Z,14Z,17Z)); Water; gamma-Linolenoyl-CoA

References:
PMID 18238778, PMID 21873652, PMID 16214399, PMID 8944226, PMID 24549054, PMID 7772607, PMID 14702039, PMID 17974005